Lactobacillus salivarius CECT 5713 (Tjmoutinho/Lactobacillus): Reactions with no subsystem (part 2 of 2)
Organism: Ligilactobacillus salivarius CECT 5713
274 reactions and 218 genes.

- ADP + D-fructose-6-phosphate <-> AMP + 2 H+ + D-fructose-1,6-bisphosphate in the cytosol. ADP:D-fructose-6-phosphate 1-phosphotransferase (EC 2.7.1.146), encoded by 712961_._3_._peg_._131.
- CTP + D-fructose-6-phosphate <-> H+ + CDP + D-fructose-1,6-bisphosphate in the cytosol. CTP:D-fructose-6-phosphate 1-phosphotransferase (EC 2.7.1.11), encoded by 712961_._3_._peg_._1444 or 712961_._3_._peg_._227.
- NAD + D-mannitol-1-phosphate <-> NADH + H+ + D-fructose-6-phosphate in the cytosol. D-Mannitol-1-phosphate:NAD+ 5-oxidoreductase (EC 1.1.1.17), encoded by (712961_._3_._peg_._1416 or 712961_._3_._peg_._1417) or (712961_._3_._peg_._1416 or 712961_._3_._peg_._1417).
- D-mannose-6-phosphate <-> D-fructose-6-phosphate in the cytosol. D-mannose-6-phosphate aldose-ketose-isomerase (EC 5.3.1.8), encoded by 712961_._3_._peg_._1411.
- D-glucose-6-phosphate <-> D-fructose-6-phosphate in the cytosol. D-glucose-6-phosphate aldose-ketose-isomerase (EC 5.3.1.9), encoded by 712961_._3_._peg_._175.
- H2O + GA1 <-> Galactose + GA2 in the cytosol. Gal-beta1->3GalNAc-beta1->4Gal-beta1->4Glc-beta1->1'Cer galactohydrolase (EC 3.2.1.23), encoded by 712961_._3_._peg_._83.
- ATP + Nucleoside phosphate <-> ADP + NDP in the cytosol. ATP:nucleoside-phosphate phosphotransferase (EC 2.7.4.4), encoded by 712961_._3_._peg_._328.
- 24 ATP + 24 D-Alanine + Myristoyllipoteichoic acid (n=24), linked, unsubstituted -> 24 PPi + 24 AMP + 50 H+ + Myristoyllipoteichoic acid (n=24), linked, D-alanine substituted in the cytosol. myristoyl-lipoteichoic acid synthesis (n=24), unlinked, D-alanine substituted, encoded by 712961_._3_._peg_._612.
- L-Serine + Homocysteine <-> H2O + Cystathionine in the cytosol. L-Serine hydro-lyase (adding homocysteine) (EC 4.2.1.22), encoded by 712961_._3_._peg_._29 or 712961_._3_._peg_._29.
- ATP + 1,2-Diacyl-sn-glycerol ditetradec-7-enoyl <-> ADP + 1,2-ditetradec-7-enoyl-sn-glycerol 3-phosphate in the cytosol. diacylglycerol kinase (n-C14:1) (EC 2.7.1.107), encoded by 712961_._3_._peg_._619.
- CTP + 1,2-ditetradec-7-enoyl-sn-glycerol 3-phosphate <-> PPi + H+ + CDP-1,2-ditetradec-7-enoylglycerol in the cytosol. CDP-diacylglycerol synthetase (n-C14:1) (EC 2.7.7.41), encoded by 712961_._3_._peg_._281.
- H2S2O3 + O-Acetyl-L-serine + trdrd -> Acetate + H+ + Sulfite + L-Cysteine + trdox in the cytosol. O3-acetyl-L-serine:thiosulfate 2-amino-2-carboxyethyltransferase (reducing, L-cysteine-forming) (EC 2.5.1.47, 2.5.1.49), encoded by 712961_._3_._peg_._1541.
- NADH + H+ + Menaquinone 8 -> NAD + Menaquinol 8 in the cytosol. NADH dehydrogenase (menaquinone-8 & 0 protons) (EC 1.6.5.3), encoded by 712961_._3_._peg_._1628 or 712961_._3_._peg_._1993 or 712961_._3_._peg_._759.
- NADP + Thiomorpholine 3-carboxylate <-> NADPH + H+ + 3,4-Dehydrothiomorpholine-3-carboxylate in the cytosol. thiomorpholine-3-carboxylate:NADP+ 5,6-oxidoreductase (EC 1.5.1.25), encoded by 712961_._3_._peg_._1281.
- NAD + Thiomorpholine 3-carboxylate <-> NADH + H+ + 3,4-Dehydrothiomorpholine-3-carboxylate in the cytosol. thiomorpholine-3-carboxylate:NAD+ 5,6-oxidoreductase (EC 1.5.1.25), encoded by 712961_._3_._peg_._1281.
- UDP-glucose + glucosyl-inner core oligosaccharide lipid A <-> UDP + galactosyl-glucosyl-inner core oligosaccharide lipid A in the cytosol. galactosyltransferase I (LPS core synthesis), encoded by 712961_._3_._peg_._1304.
- NADH + H+ + 2-Demethylmenaquinone 8 -> NAD + 2-Demethylmenaquinol 8 in the cytosol. quinone reductase (EC 1.6.5.2, 1.6.5.3), encoded by 712961_._3_._peg_._1628 or 712961_._3_._peg_._1993 or 712961_._3_._peg_._759.
- CMP-N-acetylneuraminate + GD1a <-> CMP + H+ + GT1b in the cytosol. rxn03185 (EC 2.4.99.8), encoded by 712961_._3_._peg_._250.
- NAD + (R)-Mandelate <-> NADH + H+ + Benzoylformate in the cytosol. rxn02687 (EC 1.1.1.379, 1.2.1.-), encoded by 712961_._3_._peg_._1813.
- ATP + Volemulose <-> ADP + Sedoheptulose 1-phosphate in the cytosol. ATP:sedoheptulose 1-phosphotransferase (EC 2.7.1.3), encoded by 712961_._3_._peg_._1327.
- NADH + 2 H+ + Riboflavin <-> NAD + Reduced riboflavin in the cytosol. reduced-riboflavin:NAD+ oxidoreductase (EC 1.5.1.30, 1.5.1.41), encoded by 712961_._3_._peg_._247.
- H+ + ALCTT -> CO2 + ACTN in the cytosol. 2-Acetolactate carboxy-lyase (EC 4.1.1.5), encoded by 712961_._3_._peg_._1686.
- NAD + TTP <-> NADP + H+ + dTDP in the cytosol. NAD kinase (dTTP) (EC 2.7.1.23), encoded by 712961_._3_._peg_._1047.
- H2O + gly-pro-L -> Glycine + L-Proline in the cytosol. methionyl aminopeptidase, encoded by 712961_._3_._peg_._1012 or 712961_._3_._peg_._817.
- L-Lactate + Ubiquinone-8 -> Pyruvate + Ubiquinol-8 in the cytosol. lactate oxidation (EC 1.1.2.3), encoded by 712961_._3_._peg_._1111 or 712961_._3_._peg_._1397 or 712961_._3_._peg_._370.
- TPP + ALCTT <-> Pyruvate + 2-Hydroxyethyl-ThPP in the cytosol. 2-Acetolactate pyruvate-lyase (carboxylating) (EC 2.2.1.6), encoded by 712961_._3_._peg_._1685.
- CO2 + Pyruvate + SHCHC -> 2-Oxoglutarate + H+ + Isochorismate in the cytosol. menaquinone biosynthesis protein-related (EC 2.5.1.64, 4.1.1.71, 4.1.3.-), no gene assigned.
- ATP + 1,2-Diisopentadecanoyl-sn-glycerol <-> ADP + 1,2-diisopentadecanoyl-sn-glycerol 3-phosphate in the cytosol. isopentadecanoyl-Diacylglycerol kinase (EC 2.7.1.107), encoded by 712961_._3_._peg_._619.
- CTP + 1,2-diisopentadecanoyl-sn-glycerol 3-phosphate <-> PPi + H+ + CDP-1,2-diisopentadecanoylglycerol in the cytosol. isopentadecanoyl-phosphatidate cytidylyltransferase (EC 2.7.7.41), encoded by 712961_._3_._peg_._281.
- H2O + H+ + Biuret <-> CO2 + NH3 + Urea in the cytosol. Biuret amidohydrolase (EC 3.5.1.84), encoded by 712961_._3_._peg_._369 or 712961_._3_._peg_._69.
- ATP + 1,2-Diacyl-sn-glycerol dioctadec-11-enoyl <-> ADP + 1,2-dioctadec-11-enoyl-sn-glycerol 3-phosphate in the cytosol. diacylglycerol kinase (n-C18:1) (EC 2.7.1.107), encoded by 712961_._3_._peg_._619.
- CTP + 1,2-dioctadec-11-enoyl-sn-glycerol 3-phosphate <-> PPi + H+ + CDP-1,2-dioctadec-11-enoylglycerol in the cytosol. CDP-diacylglycerol synthetase (n-C18:1) (EC 2.7.7.41), encoded by 712961_._3_._peg_._281.
- ATP + 1,2-Diacyl-sn-glycerol dihexadecanoyl <-> ADP + 1,2-dihexadecanoyl-sn-glycerol 3-phosphate in the cytosol. diacylglycerol kinase (n-C16:0) (EC 2.7.1.107), encoded by 712961_._3_._peg_._619.
- CTP + 1,2-dihexadecanoyl-sn-glycerol 3-phosphate <-> PPi + H+ + CDP-1,2-dihexadecanoylglycerol in the cytosol. CDP-diacylglycerol synthetase (n-C16:0) (EC 2.7.7.41), encoded by 712961_._3_._peg_._281.
- 24 ATP + 24 D-Alanine + Isopentadecanoyllipoteichoic acid (n=24), linked, unsubstituted -> 24 PPi + 24 AMP + 48 H+ + Isopentadecanoyllipoteichoic acid (n=24), linked, D-alanine substituted in the cytosol. isopentadecanoyl-lipoteichoic acid synthesis (n=24), unlinked, D-alanine substituted, encoded by 712961_._3_._peg_._612.
- NADH + H+ + 14-methyl-trans-pentadec-2-enoyl-ACP -> NAD + 14-methyl-pentadecanoyl-ACP in the cytosol. 14-methyl-trans-pentadec-2-enoyl-ACP:NAD+ oxidoreductase (A-specific) (EC 1.3.1.0), encoded by 712961_._3_._peg_._172.
- ATP + NH3 + Undecaprenyl-diphospho-N-acetylmuramoyl-(N-acetylglucosamine)-L-alanyl-D-glutamyl-L-lysyl-D-alanyl-D-alanine -> ADP + Phosphate + H+ + Undecaprenyl-diphospho-N-acetylmuramoyl-(N-acetylglucosamine)-L-alanyl-D-glutaminyl-L-lysyl-D-alanyl-D-alanine in the cytosol. Undecaprenyl-diphospho-N-acetylmuramoyl-(N-acetylglucosamine)- (EC 6.3.1.2), encoded by 712961_._3_._peg_._273.
- NADH + H+ + 10-methyl-trans-undec-2-enoyl-ACP -> NAD + 10-methyl-undecanoyl-ACP in the cytosol. 10-methyl-trans-undec-2-enoyl-ACP:NAD+ oxidoreductase (A-specific) (EC 1.3.1.0), encoded by 712961_._3_._peg_._172.
- Malonyl-acyl-carrierprotein- + 10-methyl-undecanoyl-ACP -> CO2 + ACP + 12-methyl-3-oxo-tridecanoyl-ACP in the cytosol. 10-methyl-undecanoyl-ACP:malonyl-[acyl-carrier-protein] C-acyltransferase (decarboxylating) (EC 2.3.1.0), encoded by (712961_._3_._peg_._161 or 712961_._3_._peg_._999) and 712961_._3_._peg_._165.
- NADH + H+ + 6-methyl-trans-hept-2-enoyl-ACP -> NAD + 6-methyl-heptanoyl-ACP in the cytosol. 6-methyl-trans-hept-2-enoyl-ACP:NAD+ oxidoreductase (A-specific) (EC 1.3.1.0), encoded by 712961_._3_._peg_._172.
- Malonyl-acyl-carrierprotein- + 6-methyl-heptanoyl-ACP -> CO2 + ACP + 8-methyl-3-oxo-nonanoyl-ACP in the cytosol. 6-methyl-heptanoyl-ACP:malonyl-[acyl-carrier-protein] C-acyltransferase (decarboxylating) (EC 2.3.1.0), encoded by (712961_._3_._peg_._161 or 712961_._3_._peg_._999) and 712961_._3_._peg_._165.
- H+ + dATP + GMP <-> GDP + dADP in the cytosol. guanylate kinase (GMP:dATP), encoded by 712961_._3_._peg_._328.
- NAD + 5beta-Cholestane-3alpha,7alpha,26-triol <-> NADH + H+ + 3alpha,7alpha-Dihydroxy-5beta-cholestan-26-al in the cytosol. rxn03282 (EC 1.1.1.1), encoded by 712961_._3_._peg_._1171 or 712961_._3_._peg_._1955 or 712961_._3_._peg_._2015.
- -> RNA transcription in the cytosol. RNA transcription, encoded by 712961_._3_._peg_._1181 and 712961_._3_._peg_._1564 and 712961_._3_._peg_._1696 and 712961_._3_._peg_._1697 and 712961_._3_._peg_._286 and 712961_._3_._peg_._344 and 712961_._3_._peg_._43 and 712961_._3_._peg_._44 and 712961_._3_._peg_._633.
- alpha-D-Hexose 1-phosphate <-> alpha-D-Hexose 6-phosphate in the cytosol. alpha-D-Hexose 1-phosphate 1,6-phosphomutase (EC 5.4.2.2), encoded by 712961_._3_._peg_._1022.
- Acetyl-CoA + Maltose -> CoA + Acetyl-maltose in the cytosol. Acetyl-CoA:maltose O-acetyltransferase (EC 2.3.1.79), encoded by 712961_._3_._peg_._651.
- 24 ATP + 24 D-Alanine + Isotetradecanoyllipoteichoic acid (n=24), linked, unsubstituted -> 24 PPi + 24 AMP + 48 H+ + Isotetradecanoyllipoteichoic acid (n=24), linked, D-alanine substituted in the cytosol. isotetradecanoyl-lipoteichoic acid synthesis (n=24), unlinked, D-alanine substituted, encoded by 712961_._3_._peg_._612.
- H2O + Ala-Leu -> L-Alanine + L-Leucine in the cytosol. aminopeptidase (EC 3.4.13.18), encoded by 712961_._3_._peg_._1012 or 712961_._3_._peg_._817.
- NAD + Secondary alcohol <-> NADH + H+ + Ketone in the cytosol. Secondary_alcohol:NAD+ oxidoreductase (EC 1.1.1.1), encoded by 712961_._3_._peg_._1171 or 712961_._3_._peg_._1955 or 712961_._3_._peg_._2015.
- -> Protein biosynthesis in the cytosol. Protein biosynthesis, encoded by (712961_._3_._peg_._1195 or 712961_._3_._peg_._1996) and (712961_._3_._peg_._263 or 712961_._3_._peg_._985) and (712961_._3_._peg_._636 or 712961_._3_._peg_._637) and (712961_._3_._peg_._846 or 712961_._3_._peg_._847 or 712961_._3_._peg_._848) and 712961_._3_._peg_._1090 and 712961_._3_._peg_._1091 and 712961_._3_._peg_._1092 and 712961_._3_._peg_._1097 and 712961_._3_._peg_._1102 and 712961_._3_._peg_._1127 and 712961_._3_._peg_._1173 and 712961_._3_._peg_._1174 and 712961_._3_._peg_._1180 and 712961_._3_._peg_._1182 and 712961_._3_._peg_._1183 and 712961_._3_._peg_._1184 and 712961_._3_._peg_._1188 and 712961_._3_._peg_._1189 and 712961_._3_._peg_._1190 and 712961_._3_._peg_._1191 and 712961_._3_._peg_._1192 and 712961_._3_._peg_._1193 and 712961_._3_._peg_._1196 and 712961_._3_._peg_._1197 and 712961_._3_._peg_._1198 and 712961_._3_._peg_._1199 and 712961_._3_._peg_._1200 and 712961_._3_._peg_._1201 and 712961_._3_._peg_._1202 and 712961_._3_._peg_._1203 and 712961_._3_._peg_._1204 and 712961_._3_._peg_._1205 and 712961_._3_._peg_._1206 and 712961_._3_._peg_._1207 and 712961_._3_._peg_._1208 and 712961_._3_._peg_._1209 and 712961_._3_._peg_._149 and 712961_._3_._peg_._1553 and 712961_._3_._peg_._1565 and 712961_._3_._peg_._1688 and 712961_._3_._peg_._1699 and 712961_._3_._peg_._1700 and 712961_._3_._peg_._1724 and 712961_._3_._peg_._1732 and 712961_._3_._peg_._206 and 712961_._3_._peg_._208 and 712961_._3_._peg_._209 and 712961_._3_._peg_._220 and 712961_._3_._peg_._224 and 712961_._3_._peg_._332 and 712961_._3_._peg_._338 and 712961_._3_._peg_._350 and 712961_._3_._peg_._356 and 712961_._3_._peg_._357 and 712961_._3_._peg_._358 and 712961_._3_._peg_._398 and 712961_._3_._peg_._410 and 712961_._3_._peg_._420 and 712961_._3_._peg_._529 and 712961_._3_._peg_._53 and 712961_._3_._peg_._530 and 712961_._3_._peg_._574 and 712961_._3_._peg_._575 and 712961_._3_._peg_._638 and 712961_._3_._peg_._682 and 712961_._3_._peg_._684 and 712961_._3_._peg_._7 and 712961_._3_._peg_._776 and 712961_._3_._peg_._806 and 712961_._3_._peg_._811 and 712961_._3_._peg_._9 and 712961_._3_._peg_._979 and 712961_._3_._peg_._980 and 712961_._3_._peg_._989 and 712961_._3_._peg_._990.
- ATP + 1,2-Diisohexadecanoyl-sn-glycerol <-> ADP + 1,2-diisohexadecanoyl-sn-glycerol 3-phosphate in the cytosol. isohexadecanoyl-Diacylglycerol kinase (EC 2.7.1.107), encoded by 712961_._3_._peg_._619.
- CTP + 1,2-diisohexadecanoyl-sn-glycerol 3-phosphate <-> PPi + H+ + CDP-1,2-diisohexadecanoylglycerol in the cytosol. isohexadecanoyl-phosphatidate cytidylyltransferase (EC 2.7.7.41), encoded by 712961_._3_._peg_._281.
- 24 ATP + 24 D-Alanine + Palmitoyllipoteichoic acid (n=24), linked, unsubstituted -> 24 PPi + 24 AMP + 48 H+ + Palmitoyllipoteichoic acid (n=24), linked, D-alanine substituted in the cytosol. palmitoyl-lipoteichoic acid synthesis (n=24), unlinked, D-alanine substituted, encoded by 712961_._3_._peg_._612.
- 24 ATP + 24 D-Alanine + Isohexadecanoyllipoteichoic acid (n=24), linked, unsubstituted -> 24 PPi + 24 AMP + 48 H+ + Isohexadecanoyllipoteichoic acid (n=24), linked, D-alanine substituted in the cytosol. isohexadecanoyl-lipoteichoic acid synthesis (n=24), unlinked, D-alanine substituted, encoded by 712961_._3_._peg_._612.
- UDP-glucosamine <-> UDP-galactosamine in the cytosol. UDPglucosamine 4-epimerase (EC 5.1.3.16), encoded by 712961_._3_._peg_._1284 or 712961_._3_._peg_._692 or 712961_._3_._peg_._89.
- H2O + 1,3-Bisphospho-D-glycerate -> Phosphate + H+ + 3-Phosphoglycerate in the cytosol. 3-Phospho-D-glyceroyl phosphate phosphohydrolase (EC 3.6.1.7), encoded by 712961_._3_._peg_._239.
- H2O + Arbutin-6P <-> D-glucose-6-phosphate + Quinol in the cytosol. Arbutin 6-phosphate glucohydrolase (EC 3.2.1.86), encoded by 712961_._3_._peg_._1926 or 712961_._3_._peg_._1927 or 712961_._3_._peg_._1928.
- H2O + Salicin-6P -> D-glucose-6-phosphate + Saligenin in the cytosol. 6-phospho-beta-glucosidase, encoded by 712961_._3_._peg_._1926 or 712961_._3_._peg_._1927 or 712961_._3_._peg_._1928.
- ATP + Phycite <-> ADP + D-Erythritol 4-phosphate in the cytosol. ATP:erythritol 4-phosphotransferase (EC 2.7.1.27), encoded by 712961_._3_._peg_._1604.
- hexadecanoyl-acp + Malonyl-acyl-carrierprotein- -> CO2 + ACP + 3-Oxooctodecanoyl-ACP in the cytosol. 3-Oxooctodecanoyl-ACP:malonyl-[acyl-carrier-protein] C-acyltransferase (decarboxylating) (EC 2.3.1.0), encoded by (712961_._3_._peg_._161 or 712961_._3_._peg_._999) and 712961_._3_._peg_._165.
- H2O + 5-Hydroxyisourate -> CO2 + H+ + (R)-Allantoin in the cytosol. rxn04132, no gene assigned.
- L-Lactate + Menaquinone 8 -> Pyruvate + Menaquinol 8 in the cytosol. L-Lactate dehydrogenase (menaquinone) (EC 1.1.2.3), encoded by 712961_._3_._peg_._1111 or 712961_._3_._peg_._1397 or 712961_._3_._peg_._370.
- ATP + Viomycin <-> ADP + H+ + O-Phosphoviomycin in the cytosol. ATP:viomycin O-phosphotransferase (EC 2.7.1.103), encoded by 712961_._3_._peg_._619.
- ATP + 1,2-Dianteisopentadecanoyl-sn-glycerol <-> ADP + 1,2-dianteisopentadecanoyl-sn-glycerol 3-phosphate in the cytosol. anteisopentadecanoyl-Diacylglycerol kinase (EC 2.7.1.107), encoded by 712961_._3_._peg_._619.
- CTP + 1,2-dianteisopentadecanoyl-sn-glycerol 3-phosphate <-> PPi + H+ + CDP-1,2-dianteisopentadecanoylglycerol in the cytosol. anteisopentadecanoyl-phosphatidate cytidylyltransferase (EC 2.7.7.41), encoded by 712961_._3_._peg_._281.
- 24 ATP + 24 D-Alanine + Anteisopentadecanoyllipoteichoic acid (n=24), linked, unsubstituted -> 24 PPi + 24 AMP + 47 H+ + Anteisopentadecanoyllipoteichoic acid (n=24), linked, D-alanine substituted in the cytosol. anteisopentadecanoyl-lipoteichoic acid synthesis (n=24), unlinked, D-alanine substituted, encoded by 712961_._3_._peg_._612.
- ATP + Protein histidine <-> ADP + H+ + Protein N-pros-phosphohistidine in the cytosol. ATP:protein-L-histidine N(pi)-phosphotransferase (EC 2.7.13.1), encoded by 712961_._3_._peg_._1069 or 712961_._3_._peg_._852.
- L-Serine + Selenohomocysteine <-> H2O + Selenocystathionine in the cytosol. L-Serine hydro-lyase (adding homocysteine) (EC 4.2.1.22), encoded by 712961_._3_._peg_._29.
- CMP-N-acetylneuraminate + GM2 <-> CMP + H+ + GD2 in the cytosol. rxn06750 (EC 2.4.99.8), encoded by 712961_._3_._peg_._250.
- NADH + H+ + 4-methyl-trans-pent-2-enoyl-ACP -> NAD + 4-methyl-pentanoyl-ACP in the cytosol. 4-methyl-trans-pent-2-enoyl-ACP:NAD+ oxidoreductase (A-specific) (EC 1.3.1.0), encoded by 712961_._3_._peg_._172.
- Malonyl-acyl-carrierprotein- + 4-methyl-pentanoyl-ACP -> CO2 + ACP + 6-methyl-3-oxo-heptanoyl-ACP in the cytosol. 4-methyl-pentanoyl-ACP:malonyl-[acyl-carrier-protein] C-acyltransferase (decarboxylating) (EC 2.3.1.0), encoded by (712961_._3_._peg_._161 or 712961_._3_._peg_._999) and 712961_._3_._peg_._165.
- NADH + H+ + 12-methyl-trans-tridec-2-enoyl-ACP -> NAD + 12-methyl-tridecanoyl-ACP in the cytosol. 12-methyl-trans-tridec-2-enoyl-ACP:NAD+ oxidoreductase (A-specific) (EC 1.3.1.0), encoded by 712961_._3_._peg_._172.
- Malonyl-acyl-carrierprotein- + 12-methyl-tridecanoyl-ACP -> CO2 + ACP + 14-methyl-3-oxo-pentadecanoyl-ACP in the cytosol. 12-methyl-tridecanoyl-ACP:malonyl-[acyl-carrier-protein] C-acyltransferase (decarboxylating) (EC 2.3.1.0), encoded by (712961_._3_._peg_._161 or 712961_._3_._peg_._999) and 712961_._3_._peg_._165.
- Protein serine <-> [Protein]-D-serine in the cytosol. [Protein]-L-serine epimerase (EC 5.1.1.16), encoded by 712961_._3_._peg_._555.
- ADP + ribose-5-phosphate <-> Phosphate + ADPribose in the cytosol. ADP:D-ribose-5-phosphate adenylyltransferase (EC 2.7.7.35), encoded by 712961_._3_._peg_._1345 or 712961_._3_._peg_._1346.
- CMP-N-acetylneuraminate + alpha-N-Acetylneuraminyl-2,3-beta-D-galactosyl-R <-> CMP + H+ + alpha-N-Acetylneuraminyl-2,8-alpha-N-acetylneuraminyl-2,3-beta-D- galactosyl-R in the cytosol. CMP-N-acetylneuraminate:alpha-N-acetylneuraminyl-2,3-beta-D-galactoside alpha-2,8-N-acetylneuraminyltransferase (EC 2.4.99.8), encoded by 712961_._3_._peg_._250.
- H2O + S-Methyl-3-phospho-1-thio-D-glycerate <-> Phosphate + H+ + S-Methyl-1-thio-D-glycerate in the cytosol. S-Methyl-3-phospho-1-thio-D-glycerate phosphohydrolase (EC 3.1.3.14), encoded by 712961_._3_._peg_._1279.
- 3-Lysolecithin <-> 2-Lysolecithin in the cytosol. Lysolecithin 2,3-acylmutase (EC 5.4.1.1), encoded by 712961_._3_._peg_._883 or 712961_._3_._peg_._917.
- NAD + 3-Hydroxyisobutyrate <-> NADH + H+ + 3-Oxo-2-methylpropanoate in the cytosol. 3-Hydroxy-2-methylpropanoate:NAD+ oxidoreductase (EC 1.1.1.31), encoded by 712961_._3_._peg_._1630.
- NAD + Dihydrolipoamide <-> NADH + H+ + Lipoamide in the cytosol. Dihydrolipoamide:NAD+ oxidoreductase (EC 1.8.1.4), encoded by 712961_._3_._peg_._1651 or (712961_._3_._peg_._1075 or 712961_._3_._peg_._1875 or 712961_._3_._peg_._1906 or 712961_._3_._peg_._1907).
- ATP + 1,2-Diacyl-sn-glycerol didodecanoyl <-> ADP + 1,2-didodecanoyl-sn-glycerol 3-phosphate in the cytosol. diacylglycerol kinase (n-C12:0) (EC 2.7.1.107), encoded by 712961_._3_._peg_._619.
- CTP + 1,2-didodecanoyl-sn-glycerol 3-phosphate <-> PPi + H+ + CDP-1,2-didodecanoylglycerol in the cytosol. CDP-diacylglycerol synthetase (n-C12:0) (EC 2.7.7.41), encoded by 712961_._3_._peg_._281.
- H2O + cellobiose 6-phoshate -> D-Glucose + D-glucose-6-phosphate in the cytosol. 6-phospho-beta-D-glucosyl-(1->4)-D-glucose 6-phosphoglucohydrolase (EC 3.2.1.86), encoded by (712961_._3_._peg_._1926 or 712961_._3_._peg_._1927 or 712961_._3_._peg_._1928) or (712961_._3_._peg_._1926 or 712961_._3_._peg_._1927 or 712961_._3_._peg_._1928).
- NADH + H+ + 8-methyl-trans-non-2-enoyl-ACP -> NAD + 8-methyl-nonanoyl-ACP in the cytosol. 8-methyl-trans-non-2-enoyl-ACP:NAD+ oxidoreductase (A-specific) (EC 1.3.1.0), encoded by 712961_._3_._peg_._172.
- Malonyl-acyl-carrierprotein- + 8-methyl-nonanoyl-ACP -> CO2 + ACP + 10-methyl-3-oxo-undecanoyl-ACP in the cytosol. 8-methyl-nonanoyl-ACP:malonyl-[acyl-carrier-protein] C-acyltransferase (decarboxylating) (EC 2.3.1.0), encoded by (712961_._3_._peg_._161 or 712961_._3_._peg_._999) and 712961_._3_._peg_._165.
- ATP + NH3 + Undecaprenyl-diphospho-N-acetylmuramoyl--N-acetylglucosamine-L-ala-D-glu-meso-2-6-diaminopimeloyl-D-ala-D-ala -> ADP + Phosphate + H+ + Undecaprenyl-diphospho-N-acetylmuramoyl-(N-acetylglucosamine)-L-alanyl-D-glutaminyl-meso-2,6-diaminopimeloyl-D-alanyl-D-alanine in the cytosol. Undecaprenyl-diphospho-N-acetylmuramoyl-(N-acetylglucosamine)- (EC 6.3.1.2), encoded by 712961_._3_._peg_._273.
- AMP + Triphosphate <-> ADP + PPi in the cytosol. adenylate kinase (Inorganic triphosphate), encoded by 712961_._3_._peg_._1186.
- H2O + 5-Hydroxyisourate -> CO2 + H+ + Allantoin in the cytosol. rxn04133, no gene assigned.
- H2O + Acetamide -> NH3 + Acetate in the cytosol. Acetamide amidohydrolase (EC 3.5.1.4), encoded by 712961_._3_._peg_._1976.
- H2O2 + trdrd -> 2 H2O + trdox in the cytosol. hydrogen peroxide reductase (thioredoxin) (EC 1.11.1.-), encoded by Thioredoxin or Thioredoxin.
- NADH + H+ + trans-Octodec-2-enoyl-ACP -> NAD + Octodecanoyl-ACP in the cytosol. trans-Octodec-2-enoyl-ACP:NAD+ oxidoreductase (A-specific) (EC 1.3.1.0), encoded by 712961_._3_._peg_._172.
- ATP + 1,2-Diisotetradecanoyl-sn-glycerol <-> ADP + 1,2-diisotetradecanoyl-sn-glycerol 3-phosphate in the cytosol. isotetradecanoyl-Diacylglycerol kinase (EC 2.7.1.107), encoded by 712961_._3_._peg_._619.
- CTP + 1,2-diisotetradecanoyl-sn-glycerol 3-phosphate <-> PPi + H+ + CDP-1,2-diisotetradecanoylglycerol in the cytosol. isotetradecanoyl-phosphatidate cytidylyltransferase (EC 2.7.7.41), encoded by 712961_._3_._peg_._281.
- CMP-N-acetylneuraminate + GM1 <-> CMP + H+ + GD1b in the cytosol. rxn06759 (EC 2.4.99.8), encoded by 712961_._3_._peg_._250.
- ATP + 1,2-Diacyl-sn-glycerol ditetradecanoyl <-> ADP + 1,2-ditetradecanoyl-sn-glycerol 3-phosphate in the cytosol. diacylglycerol kinase (n-C14:0) (EC 2.7.1.107), encoded by 712961_._3_._peg_._619.
- CTP + 1,2-ditetradecanoyl-sn-glycerol 3-phosphate <-> PPi + H+ + CDP-1,2-ditetradecanoylglycerol in the cytosol. CDP-diacylglycerol synthetase (n-C14:0) (EC 2.7.7.41), encoded by 712961_._3_._peg_._281.
- 2-Dehydropantoate <-> Formaldehyde + 3-Methyl-2-oxobutanoate in the cytosol. 2-dehydropantoate formaldehyde-lyase (3-methyl-2-oxobutanoate-forming) (EC 2.1.2.11, 4.1.2.12), encoded by 712961_._3_._peg_._391.
- NAD + Formaldehyde + Mycothiol <-> NADH + H+ + S-Formylmycothiol in the cytosol. formaldehyde:NAD+ oxidoreductase (mycothiol-formylating) (EC 1.2.1.-, 1.2.1.66), encoded by 712961_._3_._peg_._1813.
- ATP + 1,2-Diacyl-sn-glycerol dihexadec-9-enoyl <-> ADP + 1,2-dihexadec-9-enoyl-sn-glycerol 3-phosphate in the cytosol. diacylglycerol kinase (n-C16:1) (EC 2.7.1.107), encoded by 712961_._3_._peg_._619.
- CTP + 1,2-dihexadec-9-enoyl-sn-glycerol 3-phosphate <-> PPi + H+ + CDP-1,2-dihexadec-9-enoylglycerol in the cytosol. CDP-diacylglycerol synthetase (n-C16:1) (EC 2.7.7.41), encoded by 712961_._3_._peg_._281.
- O2 + 2-Octaprenyl-6-methoxyphenol -> H2O + 2-Octaprenyl-6-methoxy-1,4-benzoquinone in the cytosol. 2-octaprenyl-6-methoxyphenol hydroxylase, no gene assigned.
- O2 + 2 2-Octaprenylphenol -> 2 2-Octaprenyl-6-hydroxyphenol in the cytosol. 2-octaprenylphenol hydroxylase, no gene assigned.
- H2O + NAD + Squalene 2,3-oxide -> NADH + O2 + H+ + Supraene in the cytosol. Squalene epoxidase, endoplasmic reticular (NAD), no gene assigned.
- H+ + Glycerophosphoethanolamine + ocdca -> H2O + 2-Acyl-sn-glycero-3-phosphoethanolamine (n-C18:0) in the cytosol. Lysophospholipase L2 (2-acylglycerophosphoethanolamine, n-C18:0) (EC 3.1.1.5), no gene assigned.
- H+ + ocdca + 2-Acyl-sn-glycero-3-phosphoethanolamine (n-C18:0) -> H2O + phosphatidylethanolamine dioctadecanoyl in the cytosol. Phospholipase A1 (phosphatidylethanolamine, n-C18:0) (periplasm) (EC 3.1.1.32), no gene assigned.
- UDP-glucose + 1,2-Diisoheptadecanoyl-sn-glycerol -> UDP + Monoglucosyl-1,2 diisoheptadecanoylglycerol in the cytosol. isoheptadecanoyl-UDP-glucosyltransferase (monoglucosyl), no gene assigned.
- UDP-glucose + Monoglucosyl-1,2 diisoheptadecanoylglycerol -> UDP + Diglucosyl-1,2 diisoheptadecanoylglycerol in the cytosol. isoheptadecanoyl-UDP-glucosyltransferase (diglucosyl), no gene assigned.
- 24 CDPglycerol + Diglucosyl-1,2 diisoheptadecanoylglycerol -> 24 CMP + 24 H+ + Isoheptadecanoyllipoteichoic acid (n=24), linked, unsubstituted in the cytosol. isoheptadecanoyl-lipoteichoic acid synthesis (n=24), linked, unsubstituted (EC 2.7.8.12), no gene assigned.
- 24 ATP + 24 D-Alanine + Isoheptadecanoyllipoteichoic acid (n=24), linked, unsubstituted -> 24 PPi + 24 AMP + 48 H+ + Isoheptadecanoyllipoteichoic acid (n=24), linked, D-alanine substituted in the cytosol. isoheptadecanoyl-lipoteichoic acid synthesis (n=24), unlinked, D-alanine substituted, encoded by 712961_._3_._peg_._612.
- 24 UDP-glucose + Isoheptadecanoyllipoteichoic acid (n=24), linked, unsubstituted -> 24 UDP + Isoheptadecanoyllipoteichoic acid (n=24), linked, glucose substituted in the cytosol. isoheptadecanoyl-lipoteichoic acid synthesis (n=24), linked, glucose substituted (EC 2.4.1.52), no gene assigned.
- 24 UDP-N-acetylglucosamine + Isoheptadecanoyllipoteichoic acid (n=24), linked, unsubstituted -> 24 UDP + Isoheptadecanoyllipoteichoic acid (n=24), linked, N-acetyl-D-glucosamine in the cytosol. isoheptadecanoyl-lipoteichoic acid synthesis (n=24), linked, N-acetylglucosamine substituted (EC 2.7.8.-), no gene assigned.
- UDP-glucose + 1,2-Dianteisoheptadecanoyl-sn-glycerol -> UDP + Monoglucosyl-1,2 dianteisoheptadecanoylglycerol in the cytosol. anteisoheptadecanoyl-UDP-glucosyltransferase (monoglucosyl), no gene assigned.
- UDP-glucose + Monoglucosyl-1,2 dianteisoheptadecanoylglycerol -> UDP + Diglucosyl-1,2 dianteisoheptadecanoylglycerol in the cytosol. anteisoheptadecanoyl-UDP-glucosyltransferase (diglucosyl), no gene assigned.
- 24 CDPglycerol + Diglucosyl-1,2 dianteisoheptadecanoylglycerol -> 24 CMP + 24 H+ + Anteisoheptadecanoyllipoteichoic acid (n=24), linked, unsubstituted in the cytosol. anteisoheptadecanoyl-lipoteichoic acid synthesis (n=24), linked, unsubstituted (EC 2.7.8.12), no gene assigned.
- 24 ATP + 24 D-Alanine + Anteisoheptadecanoyllipoteichoic acid (n=24), linked, unsubstituted -> 24 PPi + 24 AMP + 48 H+ + Anteisoheptadecanoyllipoteichoic acid (n=24), linked, D-alanine substituted in the cytosol. anteisoheptadecanoyl-lipoteichoic acid synthesis (n=24), unlinked, D-alanine substituted, encoded by 712961_._3_._peg_._612.
- 24 UDP-glucose + Anteisoheptadecanoyllipoteichoic acid (n=24), linked, unsubstituted -> 24 UDP + Anteisoheptadecanoyllipoteichoic acid (n=24), linked, glucose substituted in the cytosol. anteisoheptadecanoyl-lipoteichoic acid synthesis (n=24), linked, glucose substituted (EC 2.4.1.52), no gene assigned.
- 24 UDP-N-acetylglucosamine + Anteisoheptadecanoyllipoteichoic acid (n=24), linked, unsubstituted -> 24 UDP + Anteisoheptadecanoyllipoteichoic acid (n=24), linked, N-acetyl-D-glucosamine in the cytosol. anteisoheptadecanoyl-lipoteichoic acid synthesis (n=24), linked, N-acetylglucosamine substituted (EC 2.7.8.-), no gene assigned.
- H+ + ocdca + Glycerophosphoglycerol -> H2O + 1-Acyl-sn-glycero-3-phosphoglycerol octadecanoyl in the cytosol. Lysophospholipase L1 (2-acylglycerophosphoglycerol, n-C18:0) (periplasm) (EC 3.1.1.5), no gene assigned.
- H+ + ocdca + 1-Acyl-sn-glycero-3-phosphoglycerol octadecanoyl -> H2O + Phosphatidylglycerol dioctadecanoyl in the cytosol. Phospholipase A2 (phosphatidylglycerol, n-C18:0) (periplasm) (EC 3.1.1.4), no gene assigned.
- 2 Phosphatidylglycerol dioctadecanoyl -> Glycerol + Stearoylcardiolipin (B. subtilis) in the cytosol. stearoyl-cardiolipin synthase, no gene assigned.
- H2O + 30 UDP-glucose + 30 UDP-N-acetyl-D-galactosamine -> 30 UDP + 30 H+ + 30 UMP + tcam in the cytosol. TECA4S, no gene assigned.
- UDP-glucose + 1,2-Diacyl-sn-glycerol dioctadecanoyl -> UDP + Monoglucosyl-1,2 distearoylglycerol in the cytosol. stearoyl-UDP-glucosyltransferase (monoglucosyl), no gene assigned.
- UDP-glucose + Monoglucosyl-1,2 distearoylglycerol -> UDP + Diglucosyl-1,2 distearoylglycerol in the cytosol. stearoyl-UDP-glucosyltransferase (diglucosyl), no gene assigned.
- 24 CDPglycerol + Diglucosyl-1,2 distearoylglycerol -> 24 CMP + 24 H+ + Stearoyllipoteichoic acid (n=24), linked, unsubstituted in the cytosol. stearoyl-lipoteichoic acid synthesis (n=24), linked, unsubstituted (EC 2.7.8.12), no gene assigned.
- 24 ATP + 24 D-Alanine + Stearoyllipoteichoic acid (n=24), linked, unsubstituted -> 24 PPi + 24 AMP + 48 H+ + Stearoyllipoteichoic acid (n=24), linked, D-alanine substituted in the cytosol. stearoyl-lipoteichoic acid synthesis (n=24), unlinked, D-alanine substituted, encoded by 712961_._3_._peg_._612.
- 24 UDP-N-acetylglucosamine + Stearoyllipoteichoic acid (n=24), linked, unsubstituted -> 24 UDP + Stearoyllipoteichoic acid (n=24), linked, N-acetyl-D-glucosamine in the cytosol. stearoyl-lipoteichoic acid synthesis (n=24), linked, N-acetylglucosamine substituted (EC 2.7.8.-), no gene assigned.
- 24 UDP-glucose + Stearoyllipoteichoic acid (n=24), linked, unsubstituted -> 24 UDP + Stearoyllipoteichoic acid (n=24), linked, glucose substituted in the cytosol. stearoyl-lipoteichoic acid synthesis (n=24), linked, glucose substituted (EC 2.4.1.52), no gene assigned.
- H2O + Adenosine 3-5-bisphosphate -> Phosphate + AMP in the cytosol. Adenosine 3',5'-bisphosphate 3'-phosphohydrolase (EC 3.1.3.7), no gene assigned.
- S-Adenosyl-homocysteine + H+ + Menaquinone 7 -> S-Adenosyl-L-methionine + 2dmmq7 in the cytosol. S-adenosylmethione:2-demthylmenaquinone methyltransferase (menaquinone 7), no gene assigned.
- NADH + CO2 + PPi + H+ + 2dmmq7 -> NAD + 1-4-Dihydroxy-2-naphthoate + all-trans-Heptaprenyl diphosphate in the cytosol. 1,4-dihydroxy-2-naphthoate octaprenyltransferase, no gene assigned.
- Isopentenyldiphosphate + all-trans-Heptaprenyl diphosphate -> PPi + H+ + Farnesylfarnesylgeraniol in the cytosol. rxn12008 (EC 2.5.1.-), no gene assigned.
- 45 CDPglycerol + N-Acetyl-beta-D-mannosaminyl-1,4-N-acetyl-D- glucosaminyldiphosphoundecaprenol -> 45 CMP + 45 H+ + Prenol-45n teichoic acid in the cytosol. CDP-glycerol:poly(glycerophosphate) glycerophosphotransferase (EC 2.7.8.12), no gene assigned.
- 45 ATP + 45 D-Alanine + Prenol-45n teichoic acid -> 45 PPi + 45 AMP + 90 H+ + Prenol-45n teichoic acid-alanine substituted in the cytosol. D-alanine-poly(phosphoribitol) ligase (EC 6.1.1.13), encoded by 712961_._3_._peg_._612 and 712961_._3_._peg_._614 and 712961_._3_._peg_._615.
- 45 UDP-glucose + Prenol-45n teichoic acid -> 45 UDP + Prenol-45n teichoic acid-glucose substituted in the cytosol. Poly(glycerol-phosphate) alpha-glucosyltransferase (EC 2.4.1.52), no gene assigned.
- ATP + H2CO3 + Holo-[carboxylase] <-> ADP + Phosphate + H+ + Carboxybiotin-carboxyl-carrier protein in the cytosol. biotin-carboxyl-carrier-protein:carbon-dioxide ligase (ADP-forming) (EC 6.3.4.14), encoded by 712961_._3_._peg_._166 and 712961_._3_._peg_._169 and 712961_._3_._peg_._1826.
- Acetyl-CoA + Carboxybiotin-carboxyl-carrier protein -> Malonyl-CoA + Holo-[carboxylase] in the cytosol. Acetyl-CoA:carbon-dioxide ligase (ADP-forming) (EC 6.4.1.2), encoded by 712961_._3_._peg_._170 and 712961_._3_._peg_._171.
- ADPglucose + glycogen(n-1) <-> ADP + Glycogen in the cytosol. glycogen synthase (ADPGlc) (EC 2.4.1.21), encoded by 712961_._3_._peg_._1034.
- Phosphate + Glycogen <-> Glucose-1-phosphate + glycogen(n-1) in the cytosol. 1,4-alpha-glucan-branching enzyme, encoded by 712961_._3_._peg_._1033.